One subsystem of Escherichia coli str. K-12 substr. MG1655 (brsynth/rpExtractSink), a genome-scale metabolic model of Escherichia coli K-12: 13 reactions and 12 genes.
The model file names no subsystems; reactions are grouped by the subsystem or pathway that their identifiers have in BiGG, VMH, KEGG or MetaCyc, so a group may be only a fragment of its pathway.

reaction | equation | compartment | EC | gene rule | PMID
R1D4F4F2 | H(+) + NADPH + Glu-tRNA(Glu) => (S)-4-amino-5-oxopentanoate + NADP(+) + tRNA(Glu) | cytoplasm | 1.2.1.70 | HEM1_ECOLI | -
R8B9B0F03 | (S)-4-amino-5-oxopentanoate <=> 5-aminolevulinate | cytoplasm | 5.4.3.8 | GSA_ECOLI | -
RBC32739D | 2 5-aminolevulinate => H(+) + 2 H2O + porphobilinogen | cytoplasm | 4.2.1.24 | HEM2_ECOLI | -
R1F7067FD | H2O + 4 porphobilinogen => 4 NH4(+) + preuroporphyrinogen(8-) | cytoplasm | 2.5.1.61, 4.3.1.8 | HEM3_ECOLI | -
R40D1D1F | preuroporphyrinogen(8-) => H2O + uroporphyrinogen III | cytoplasm | 4.2.1.75 | HEM4_ECOLI | -
R4799A1CC | 4 H(+) + uroporphyrinogen III => 4 CO2 + coproporphyrinogen III | cytoplasm | 4.1.1.37 | DCUP_ECOLI | -
R8C29940F | 2 S-adenosyl-L-methionine + coproporphyrinogen III => 2 CO2 + 2 5'-deoxyadenosine + protoporphyrinogen IX + 2 L-methionine | cytoplasm | 1.3.98.3, 1.3.99.22 | HEMN_ECOLI | -
R585D4905 | 2 protoporphyrinogen IX + 3 O2 => 6 H2O + 2 protoporphyrin IX | cytoplasm | 1.3.3.4 | HEMG_ECOLI | -
RE7CA1416 | 2 H(+) + O2 + coproporphyrinogen III => 2 CO2 + 2 H2O + protoporphyrinogen IX | cytoplasm | 1.3.3.3 | HEM6_ECOLI | -
RC2158FA0 | 2 S-adenosyl-L-methionine + uroporphyrinogen III => H(+) + 2 S-adenosyl-L-homocysteine + precorrin-2 | cytoplasm | 2.1.1.107 | CYSG_ECOLI or HEMX_ECOLI | -
RC5502FE5 | precorrin-2 + NAD(+) => 2 H(+) + NADH + sirohydrochlorin | cytoplasm | 1.3.1.76 | CYSG_ECOLI | -
RA52020E4 | Fe(2+) + sirohydrochlorin => 2 H(+) + siroheme | cytoplasm | 4.99.1.4 | CYSG_ECOLI | -
RB9D38C7E | ATP + L-glutamate + tRNA(Glu) => diphosphate + AMP + Glu-tRNA(Glu) | cytoplasm | 6.1.1.17, 6.1.1.24 | SYE_ECOLI | -

Genes: HEM1_ECOLI, HEM3_ECOLI, HEM4_ECOLI, DCUP_ECOLI, HEMG_ECOLI, GSA_ECOLI, HEMN_ECOLI, CYSG_ECOLI, SYE_ECOLI, HEM2_ECOLI, HEMX_ECOLI, HEM6_ECOLI

Subsystem: seed:Heme and Siroheme Biosynthesis/Uroporphyrinogen III to Heme